filtered-Reactions.tbl (DriesClose/Validation-PaRMMoSaHN): L-valine degradation I
Organism: an organism or community that the file does not name
3 reactions and 1 gene.

- 2-Oxoglutarate + L-Leucine ⇌ L-Glutamate + 4MOP in the cytosol. L-Leucine:2-oxoglutarate aminotransferase (EC 2.6.1.42), encoded by KMAKEL_03075.
- 2-Oxoglutarate + L-Valine ⇌ L-Glutamate + 3-Methyl-2-oxobutanoate in the cytosol. L-Valine:2-oxoglutarate aminotransferase (EC 2.6.1.42), encoded by KMAKEL_03075.
- 2-Oxoglutarate + L-Isoleucine ⇌ L-Glutamate + 3MOP in the cytosol. L-Isoleucine:2-oxoglutarate aminotransferase (EC 2.6.1.42), encoded by KMAKEL_03075.